One subsystem of AGORA2 Bacillus amyloliquefaciens LL3, a genome-scale metabolic model of Bacillus amyloliquefaciens LL3, version 2.01: 13 reactions and 8 genes.

reaction | equation | compartment | EC | gene rule | PMID
Beta-Ureidopropionase (D-3-Amino-Isobutanoate Forming) | 3-Ureidoisobutyrate + H2O + 2 H+ => D-3-Amino-isobutanoate + CO2 + Ammonium | cytosol | - | LL3_RS04865 | -
DCMP Deaminase | dCMP + H2O + H+ <=> dUMP + Ammonium | cytosol | 3.5.4.12 | LL3_RS13115 | -
5-Nucleotidase (dUMP) | dUMP + H2O => Deoxyuridine + phosphate | cytosol | 3.1.3.5, 3.1.3.89 | LL3_RS04890 or LL3_RS03915 | -
DUTP Diphosphatase | dUTP + H2O => dUMP + H+ + Diphosphate | cytosol | 3.6.1.-, 3.6.1.23, 3.6.1.9 | LL3_RS09275 or LL3_RS10595 | -
5-Nucleotidase (UMP) | H2O + UMP => phosphate + Uridine | cytosol | 3.1.3.5 | LL3_RS03915 or LL3_RS04890 | -
Pyrimidine-Nucleoside Phosphorylase (Uracil) | phosphate + Uridine <=> alpha-D-Ribose 1-phosphate + uracil | cytosol | 2.4.2.2, 2.4.2.3 | LL3_RS19445 | -
pyrimidine nucleoside phosphorylase cytosine | cytosine + alpha-D-Ribose 1-phosphate <=> Cytidine + phosphate | cytosol | 2.4.2.2 | LL3_RS19445 | -
Cytidine Deaminase | Cytidine + H2O + H+ => Ammonium + Uridine | cytosol | 3.5.4.5 | LL3_RS12970 | -
5-Nucleotidase (dCMP) | dCMP + H2O => Deoxycytidine + phosphate | cytosol | 3.1.3.5, 3.1.3.89 | LL3_RS04890 or LL3_RS03915 | -
Deoxycytidine Deaminase | Deoxycytidine + H2O + H+ => Deoxyuridine + Ammonium | cytosol | 3.5.4.5 | LL3_RS12970 | -
5-Nucleotidase (CMP) | CMP + H2O => Cytidine + phosphate | cytosol | 3.1.3.5, 3.1.3.91 | LL3_RS03915 or LL3_RS04890 | -
5-Nucleotidase (dTMP) | dTMP + H2O => phosphate + Thymidine | cytosol | 3.1.3.35, 3.1.3.5, 3.1.3.89 | LL3_RS04890 or LL3_RS03915 | -
B-Ureidopropionase | N-carbamoyl-beta-alaninate + H2O + 2 H+ => beta-alanine + CO2 + Ammonium | cytosol | 3.5.1.6 | LL3_RS04865 | -

Genes: LL3_RS04865, LL3_RS12970, LL3_RS13115, LL3_RS09275, LL3_RS10595, LL3_RS04890, LL3_RS03915, LL3_RS19445

Subsystem: Pyrimidine catabolism